Lactobacillus alimentarius DSM 20249 (Tjmoutinho/Lactobacillus): Pentose and glucuronate interconversions
Organism: Companilactobacillus alimentarius
12 reactions and 17 genes.
The model file names no subsystems; reactions are grouped by the subsystem or pathway that their identifiers have in BiGG, VMH, KEGG or MetaCyc, so a group may be only a fragment of its pathway.

reaction | equation | compartment | EC | gene rule | PMID
ATP:D-ribulose 5-phosphotransferase | ATP + D-Ribulose <-> ADP + H+ + D-Ribulose5-phosphate | cytosol | 2.7.1.16, 2.7.1.47 | 1423720_._3_._peg_._260 | -
D-xylose aldose-ketose-isomerase | Xylose <-> D-Lyxulose | cytosol | 5.3.1.5 | 1423720_._3_._peg_._183 | -
UTP:alpha-D-glucose-1-phosphate uridylyltransferase | UTP + Glucose-1-phosphate <-> PPi + UDP-glucose | cytosol | 2.7.7.9 | 1423720_._3_._peg_._882 | -
rxn05122 | H2O + Digalacturonate <-> 2 D-Galacturonate | cytosol | 3.2.1.67 | 1423720_._3_._peg_._2246 | -
2-Dehydro-3-deoxy-D-gluconate:NAD+ 5-oxidoreductase | NAD + 2-keto-3-deoxygluconate <-> NADH + H+ + 2,5-Diketo-3-deoxy-D-gluconate | cytosol | 1.1.1.125, 1.1.1.127 | (1423720_._3_._peg_._1354 or 1423720_._3_._peg_._1376) or (1423720_._3_._peg_._1354 or 1423720_._3_._peg_._1376) | -
beta-D-Glucuronoside glucuronosohydrolase | H2O + Glucuronide <-> Alcohol + Glucuronate | cytosol | 3.2.1.31 | 1423720_._3_._peg_._952 | -
L-Arabitol:NADP+ 1-oxidoreductase | NADP + L-Lyxitol <-> NADPH + H+ + L-Arabinose | cytosol | 1.1.1.21 | 1423720_._3_._peg_._1315 or 1423720_._3_._peg_._1449 or 1423720_._3_._peg_._578 or 1423720_._3_._peg_._725 or 1423720_._3_._peg_._836 | -
L-Arabinose aldose-ketose-isomerase | L-Arabinose <-> L-Ribulose | cytosol | 5.3.1.4 | 1423720_._3_._peg_._258 or 1423720_._3_._peg_._1129 | -
ATP:L-ribulose 5-phosphotransferase | ATP + L-Ribulose <-> ADP + H+ + L-ribulose-5-phosphate | cytosol | 2.7.1.16 | 1423720_._3_._peg_._260 | -
L-ribulose-5-phosphate 4-epimerase | L-ribulose-5-phosphate <-> D-Xylulose5-phosphate | cytosol | 5.1.3.4 | 1423720_._3_._peg_._259 | -
L-ribulose-5-phosphate 3-epimerase | L-ribulose-5-phosphate <-> L-Xylulose 5-phosphate | cytosol | 5.-.-.-, 5.1.3.1, 5.1.3.22 | 1423720_._3_._peg_._1767 | -
L-xylulose 1-phosphate glycolaldehyde-lyase (glycerone-phosphate-forming) | L-Xylulose 1-phosphate <-> Glycerone-phosphate + Glycolaldehyde | cytosol | 4.1.2.19 | 1423720_._3_._peg_._133 | -

Genes: 1423720_._3_._peg_._259, 1423720_._3_._peg_._260, 1423720_._3_._peg_._258, 1423720_._3_._peg_._1129, 1423720_._3_._peg_._183, 1423720_._3_._peg_._882, 1423720_._3_._peg_._2246, 1423720_._3_._peg_._1354, 1423720_._3_._peg_._1376, 1423720_._3_._peg_._952, 1423720_._3_._peg_._1767, 1423720_._3_._peg_._1315, 1423720_._3_._peg_._1449, 1423720_._3_._peg_._578, 1423720_._3_._peg_._725, 1423720_._3_._peg_._836, 1423720_._3_._peg_._133